One subsystem of AGORA2 Enterococcus faecalis B2670, a genome-scale metabolic model of Enterococcus faecalis B2670, version 2.01: 71 reactions and 37 genes.

1. 2,3-Cyclic UMP 3-nucleotidohydrolase, EC 3.1.4.16
   2,3-cyclic UMP(1-) + H2O -> 3-UMP(2-) + H+  (cytosol)
   Genes: SOG_RS04505 or SOG_RS16260

2. 2,3-Cyclic CMP 3-nucleotidohydrolase, EC 3.1.4.16
   2,3-Cyclic CMP + H2O -> 3-cmp + H+  (cytosol)
   Genes: SOG_RS16260 or SOG_RS04505

3. 2,3-Cyclic AMP 3-nucleotidohydrolase, EC 3.1.4.16
   2,3-Cyclic AMP + H2O -> 3-AMP(2-) + H+  (cytosol)
   Genes: SOG_RS04505 or SOG_RS16260

4. 2,3-Cyclic GMP 3-nucleotidohydrolase, EC 3.1.4.16
   2,3-Cyclic GMP + H2O -> 3-GMP + H+  (cytosol)
   Genes: SOG_RS16260 or SOG_RS04505

5. Adenylate Kinase, EC 2.7.4.3
   AMP + ATP <-> 2 ADP  (cytosol)
   Genes: 1157387.3.220_17.peg

6. adenylate kinase (Inorganic triphosphate), EC 2.7.4.3
   AMP + triphosphate(5-) <-> ADP + Diphosphate  (cytosol)
   Genes: SOG_RS05070

7. Adentylate Kinase (GTP), EC 2.7.4.10, 2.7.4.4
   AMP + GTP <-> ADP + GDP  (cytosol)
   Genes: 1157387.3.220_17.peg

8. Adenylate Cyclase, EC 4.6.1.1
   ATP -> 3,5-cyclic AMP(1-) + Diphosphate  (cytosol)
   Genes: SOG_RS15175 or SOG_RS15175

9. ADPribose Diphosphatase, EC 3.6.1.13
   ADPribose + H2O -> AMP + 2 H+ + alpha-D-Ribose 5-phosphate  (cytosol)
   Genes: SOG_RS15290

10. 3, 5-Bisphosphate Nucleotidase, EC 3.1.3.7, 3.1.3.97
   H2O + adenosine 3,5-bismonophosphate(4-) -> AMP + phosphate  (cytosol)

11. ATPcytidine 5-Phosphotransferase, EC 2.7.1.213, 2.7.1.48
   ATP + Cytidine -> ADP + CMP + H+  (cytosol)
   Genes: SOG_RS06675

12. cytidine kinase (GTP), EC 2.7.1.213, 2.7.1.48
   Cytidine + GTP -> CMP + GDP + H+  (cytosol)
   Genes: SOG_RS06675

13. Cytidylate Kinase (CMP), EC 2.7.4.14, 2.7.4.25
   ATP + CMP <-> ADP + CDP  (cytosol)
   Genes: SOG_RS10250

14. adenylate kinase (CTP)
   AMP + CTP <-> ADP + CDP  (cytosol)
   Genes: 1157387.3.220_17.peg

15. Nucleoside-Diphosphate Kinase (ATP:CDP), EC 2.7.4.6
   ATP + CDP <-> ADP + CTP  (cytosol)
   Genes: SOG_RS07685

16. ribonucleoside-triphosphate reductase (CTP), EC 1.17.4.2
   CTP + Reduced thioredoxin -> dCTP + H2O + Oxidized thioredoxin  (cytosol)
   Genes: SOG_RS15540

17. adenylate kinase (dCTP)
   AMP + dCTP <-> ADP + dCDP  (cytosol)
   Genes: 1157387.3.220_17.peg

18. Cytidylate Kinase (dCMP), EC 2.7.4.13, 2.7.4.14, 2.7.4.25
   ATP + dCMP <-> ADP + dCDP  (cytosol)
   Genes: SOG_RS10250

19. Nucleoside-Diphosphate Kinase (ATP:dCDP), EC 2.7.4.6
   ATP + dCDP <-> ADP + dCTP  (cytosol)
   Genes: SOG_RS07685

20. Ribonucleoside-Diphosphate Reductase (CDP), EC 1.17.4.1
   CDP + Reduced thioredoxin -> dCDP + H2O + Oxidized thioredoxin  (cytosol)
   Genes: SOG_RS19790 and (SOG_RS19800 or SOG_RS09985) and SOG_RS19795

21. Deoxyuridine Kinase (ATP:Deoxyuridine), EC 2.7.1.145, 2.7.1.21
   ATP + Deoxyuridine -> ADP + dUMP + H+  (cytosol)
   Genes: SOG_RS14635

22. Thymidylate Synthase, EC 2.1.1.45
   dUMP + 5,10-Methylenetetrahydrofolate -> 7,8-Dihydrofolate + dTMP  (cytosol)
   Genes: 1157387.3.1512_20.peg or 1157387.3.3215_20.peg

23. DTMP Kinase, EC 2.7.4.12, 2.7.4.13, 2.7.4.9
   ATP + dTMP -> ADP + dTDP  (cytosol)
   Genes: SOG_RS15590

24. adenylate kinase (dTTP)
   AMP + dTTP <-> ADP + dTDP  (cytosol)
   Genes: 1157387.3.220_17.peg

25. Nucleoside-Diphosphate Kinase (ATP:dTDP), EC 2.7.4.6
   ATP + dTDP <-> ADP + dTTP  (cytosol)
   Genes: SOG_RS07685

26. Deoxyuridine Phosphorylase, EC 2.4.2.1, 2.4.2.2, 2.4.2.3, 2.4.2.4
   Deoxyuridine + phosphate <-> 2-Deoxy-D-ribose 1-phosphate + uracil  (cytosol)
   Genes: (SOG_RS04880 or SOG_RS04885) or SOG_RS04830

27. Inosine hydrolase, EC 3.2.2.8
   H2O + Inosine -> Hypoxanthine + D-ribose  (cytosol)
   Genes: SOG_RS12010

28. hypoxanthine dehydrogenase, EC 1.17.1.4
   H2O + Hypoxanthine + NAD+ -> H+ + NADH + Xanthine  (cytosol)
   Genes: SOG_RS14705 or SOG_RS14705

29. Purine-Nucleoside Phosphorylase (Xanthosine), EC 2.4.2.-, 2.4.2.1
   phosphate + xanthosine <-> alpha-D-Ribose 1-phosphate + Xanthine  (cytosol)
   Genes: SOG_RS04880 or SOG_RS04885

30. Purine-Nucleoside Phosphorylase (Adenosine), EC 2.4.2.1
   Adenosine + phosphate <-> Adenine + alpha-D-Ribose 1-phosphate  (cytosol)
   Genes: SOG_RS04885 or SOG_RS04880

31. adenine deaminase, EC 3.5.4.2
   Adenine + H2O + H+ -> Hypoxanthine + Ammonium  (cytosol)
   Genes: SOG_RS08675

32. Nucleoside-Diphosphate Kinase (ATP:GDP), EC 2.7.4.6
   ATP + GDP <-> ADP + GTP  (cytosol)
   Genes: SOG_RS07685

33. Nucleoside-Diphosphate Kinase (ATP:UDP), EC 2.7.4.6
   ATP + UDP <-> ADP + UTP  (cytosol)
   Genes: 1157387.3.994_16.peg

34. CTP Synthase (NH3), EC 6.3.4.2
   ATP + Ammonium + UTP -> ADP + CTP + 2 H+ + phosphate  (cytosol)
   Genes: SOG_RS08310

35. UTPcytidine 5-phosphotransferase, EC 2.7.1.48
   Cytidine + UTP -> CMP + H+ + UDP  (cytosol)
   Genes: SOG_RS06675

36. ribonucleoside-triphosphate reductase (UTP), EC 1.17.4.2
   Reduced thioredoxin + UTP -> dUTP + H2O + Oxidized thioredoxin  (cytosol)
   Genes: SOG_RS15540

37. adenylate kinase (dUTP)
   AMP + dUTP <-> ADP + dUDP  (cytosol)
   Genes: 1157387.3.220_17.peg

38. Nucleoside-Diphosphate Kinase (ATP:dUDP), EC 2.7.4.6
   ATP + dUDP <-> ADP + dUTP  (cytosol)
   Genes: SOG_RS07685

39. Uridine triphosphate:AMP phosphotransferase, EC 2.7.4.10
   AMP + UTP <-> ADP + UDP  (cytosol)
   Genes: 1157387.3.220_17.peg

40. 5-Nucleotidase (AMP), EC 3.1.3.5
   AMP + H2O -> Adenosine + phosphate  (cytosol)
   Genes: SOG_RS04505

41. Ribonucleoside-Diphosphate Reductase (ADP), EC 1.17.4.1
   ADP + Reduced thioredoxin -> dADP + H2O + Oxidized thioredoxin  (cytosol)
   Genes: SOG_RS19795 and (SOG_RS19800 or SOG_RS09985) and SOG_RS19790

42. adenylate kinase (dATP)
   AMP + dATP <-> ADP + dADP  (cytosol)
   Genes: 1157387.3.220_17.peg

43. guanylate kinase (GMPdATP), EC 2.7.4.8
   dATP + GMP <-> dADP + GDP  (cytosol)
   Genes: SOG_RS17665 or SOG_RS14825

44. Nucleoside-Diphosphate Kinase (ATP:dADP), EC 2.7.4.6
   ATP + dADP <-> ADP + dATP  (cytosol)
   Genes: SOG_RS07685

45. ATP:AMP Phosphotransferase Ec:2.7.4.11
   ATP + dAMP(2-) <-> ADP + dADP  (cytosol)
   Genes: SOG_RS05070

46. Ribonucleoside-Diphosphate Reductase (GDP), EC 1.17.4.1
   GDP + Reduced thioredoxin -> dGDP + H2O + Oxidized thioredoxin  (cytosol)
   Genes: SOG_RS19790 and (SOG_RS19800 or SOG_RS09985) and SOG_RS19795

47. adenylate kinase (dGTP)
   AMP + dGTP <-> ADP + dGDP  (cytosol)
   Genes: 1157387.3.220_17.peg

48. Deoxyguanylate Kinase (dGMP:ATP), EC 2.7.4.12, 2.7.4.13, 2.7.4.8
   ATP + dGMP <-> ADP + dGDP  (cytosol)
   Genes: SOG_RS14825 or SOG_RS17665

49. Nucleoside-Diphosphate Kinase (ATP:dGDP), EC 2.7.4.6
   ATP + dGDP <-> ADP + dGTP  (cytosol)
   Genes: SOG_RS07685

50. Ribonucleoside-Diphosphate Reductase (UDP), EC 1.17.4.1
   Reduced thioredoxin + UDP -> dUDP + H2O + Oxidized thioredoxin  (cytosol)
   Genes: SOG_RS19790 and SOG_RS19795 and (SOG_RS19800 or SOG_RS09985)

51. ribonucleoside-triphosphate reductase (ATP), EC 1.17.4.2
   ATP + Reduced thioredoxin -> dATP + H2O + Oxidized thioredoxin  (cytosol)
   Genes: SOG_RS15540

52. ribonucleoside-triphosphate reductase (GTP), EC 1.17.4.2
   GTP + Reduced thioredoxin -> dGTP + H2O + Oxidized thioredoxin  (cytosol)
   Genes: SOG_RS15540

53. Sulfate Adenylyltransferase, EC 2.7.7.4
   ATP + H+ + sulfate -> 5-adenylyl sulfate(2-) + Diphosphate  (cytosol)
   Genes: 1157387.3.1274_11.peg

54. Thymidine Kinase (ATP:Thymidine), EC 2.7.1.145, 2.7.1.21
   ATP + Thymidine -> ADP + dTMP + H+  (cytosol)
   Genes: SOG_RS14635

55. uridylate kinase (UMP), EC 2.7.4.22
   ATP + UMP -> ADP + UDP  (cytosol)
   Genes: 1157387.3.2231_15.peg

56. Adenylosuccinate Synthase, EC 6.3.4.4
   L-aspartate + GTP + IMP -> N6-(1,2-Dicarboxyethyl)-AMP + GDP + 2 H+ + phosphate  (cytosol)
   Genes: 1157387.3.57.peg

57. ITPcytidine 5-phosphotransferase, EC 2.7.4.14
   Cytidine + ITP(3-) -> CMP + H+ + IDP(3-)  (cytosol)
   Genes: SOG_RS10250

58. Nucleoside-Diphosphate Kinase (ATP:IDP), EC 2.7.4.6
   ATP + IDP(3-) <-> ADP + ITP(3-)  (cytosol)
   Genes: SOG_RS07685

59. Deoxyadenosine Deaminase, EC 3.5.4.4
   2-deoxyadenosine + H2O + H+ -> Deoxyinosine + Ammonium  (cytosol)
   Genes: SOG_RS04820

60. Deoxyadenosine Kinase, EC 2.7.1.145, 2.7.1.74, 2.7.1.76
   ATP + 2-deoxyadenosine -> ADP + dAMP(2-) + H+  (cytosol)
   Genes: SOG_RS06285 and SOG_RS06285

61. 5-Nucleotidase (dAMP), EC 3.1.3.5, 3.1.3.89
   dAMP(2-) + H2O -> 2-deoxyadenosine + phosphate  (cytosol)
   Genes: SOG_RS04505

62. Guanylate Kinase (GMP:ATP), EC 2.7.4.8
   ATP + GMP <-> ADP + GDP  (cytosol)
   Genes: SOG_RS14825 or SOG_RS17665

63. GMP Reductase, EC 1.7.1.7
   GMP + 2 H+ + NADPH -> IMP + NADP+ + Ammonium  (cytosol)
   Genes: 1157387.3.2260.peg

64. IMP Dehydrogenase, EC 1.1.1.205
   H2O + IMP + NAD+ -> H+ + NADH + Xanthosine 5-phosphate  (cytosol)
   Genes: 1157387.3.164_19.peg or 1157387.3.1857_19.peg

65. GMP Synthase, EC 6.3.5.2
   ATP + L-glutamine + H2O + Xanthosine 5-phosphate -> AMP + L-glutamate + GMP + 2 H+ + Diphosphate  (cytosol)
   Genes: 1157387.3.4_17.peg

66. 5-Nucleotidase (GMP), EC 3.1.3.5
   GMP + H2O -> Guanosine + phosphate  (cytosol)
   Genes: SOG_RS04505

67. Guanosine ribohydrolase, EC 3.2.2.1
   Guanosine + H2O -> Guanine + D-ribose  (cytosol)
   Genes: SOG_RS12010

68. 5-Nucleotidase (XMP), EC 3.1.3.5
   H2O + Xanthosine 5-phosphate -> phosphate + xanthosine  (cytosol)
   Genes: SOG_RS04505

69. Xanthosine hydrolase, EC 3.2.2.8
   H2O + xanthosine -> D-ribose + Xanthine  (cytosol)
   Genes: SOG_RS12010

70. 5-Nucleotidase (dGMP), EC 3.1.3.5, 3.1.3.89
   dGMP + H2O -> Deoxyguanosine + phosphate  (cytosol)
   Genes: SOG_RS04505

71. ATP:Deoxyguanosine 5-Phosphotransferase, EC 2.7.1.113
   ATP + Deoxyguanosine -> ADP + dGMP + H+  (cytosol)
   Genes: SOG_RS06285 and SOG_RS06285

Subsystem: Nucleotide interconversion